Skeletal Muscle ['T1(81384)'] (ACabbia/tissueModels-distance): Folate Metabolism
Organism: an organism or community that the file does not name
15 reactions and 17 genes.
The model file names no subsystems; reactions are grouped by the subsystem or pathway that their identifiers have in BiGG, VMH, KEGG or MetaCyc, so a group may be only a fragment of its pathway.

reaction | equation | compartment | EC | gene rule | PMID
MTHFD2m: methylenetetrahydrofolate dehydrogenase (NAD), mitochondrial | (6R)-5,10-methylenetetrahydrofolate(2-) + NAD(1-) <=> (6R)-5,10-methenyltetrahydrofolate + NADH(2-) | mitochondrion | 1.5.1.15 | HGNC:7434 | -
MTHFCm: methenyltetrahydrifikate cyclohydrolase, mitochondrial | water + (6R)-5,10-methenyltetrahydrofolate <=> 10-formyltetrahydrofolate(2-) + proton | mitochondrion | 1.5.1.15, 3.5.4.9 | HGNC:21055 or HGNC:7434 | -
MTHFDm: methylenetetrahydrofolate dehydrogenase (NADP), mitochondrial | (6R)-5,10-methylenetetrahydrofolate(2-) + NADP(3-) <=> (6R)-5,10-methenyltetrahydrofolate + NADPH(4-) | mitochondrion | 1.5.1.5 | HGNC:21055 or HGNC:7432 or HGNC:7434 | -
r0514: Dihydrofolate:NADP+ oxidoreductase One carbon pool by folate / Folate biosynthesis EC:1.5.1.3 | folic acid + NADPH(4-) => dihydrofolate(2-) + NADP(3-) | mitochondrion | 1.5.1.3 | - | -
FOLR2: folate reductase | folic acid + NADPH(4-) => dihydrofolate(2-) + NADP(3-) | cytoplasm | 1.5.1.3 | HGNC:2861 | -
r0224: 5,6,7,8-Tetrahydrofolate:NAD+ oxidoreductase One carbon pool by folate EC:1.5.1.3 | dihydrofolate(2-) + proton + NADH(2-) => NAD(1-) + (6S)-5,6,7,8-tetrahydrofolate(2-) | cytoplasm | - | HGNC:2861 | -
GCALDD: Glycolaldehyde dehydrogenase | glycolaldehyde + water + NAD(1-) => glycolate + 2 proton + NADH(2-) | cytoplasm | 1.2.1.21 | HGNC:15472 or HGNC:402 or HGNC:403 or HGNC:405 or HGNC:409 or HGNC:410 or HGNC:411 or HGNC:412 or HGNC:877 | -
MTHFD2: methylenetetrahydrofolate dehydrogenase (NAD) | (6R)-5,10-methylenetetrahydrofolate(2-) + NAD(1-) <=> (6R)-5,10-methenyltetrahydrofolate + NADH(2-) | cytoplasm | 1.5.1.15 | HGNC:31865 or HGNC:7434 | -
MTHFC: methenyltetrahydrofolate cyclohydrolase | water + (6R)-5,10-methenyltetrahydrofolate <=> 10-formyltetrahydrofolate(2-) + proton | cytoplasm | 1.5.1.15, 3.5.4.9 | HGNC:7432 | -
FTHFDH: formyltetrahydrofolate dehydrogenase | 10-formyltetrahydrofolate(2-) + water + NADP(3-) => carbon dioxide + proton + NADPH(4-) + (6S)-5,6,7,8-tetrahydrofolate(2-) | cytoplasm | 1.5.1.6 | HGNC:26777 or HGNC:3978 | -
MTHFD: methylenetetrahydrofolate dehydrogenase (NADP) | (6R)-5,10-methylenetetrahydrofolate(2-) + NADP(3-) <=> (6R)-5,10-methenyltetrahydrofolate + NADPH(4-) | cytoplasm | 1.5.1.5 | HGNC:7432 or HGNC:7436 | -
MTHFR3: 5,10-methylenetetrahydrofolatereductase (NADPH) | 2 proton + (6R)-5,10-methylenetetrahydrofolate(2-) + NADPH(4-) => 5-methyltetrahydrofolate(2-) + NADP(3-) | cytoplasm | 1.5.1.20 | HGNC:7436 | -
r0792: 5-methyltetrahydrofolate:NAD+ oxidoreductase One carbon pool by folate / Methane metabolism EC:1.5.1.20 | 5-methyltetrahydrofolate(2-) + NAD(1-) <=> 2 proton + (6R)-5,10-methylenetetrahydrofolate(2-) + NADH(2-) | cytoplasm | - | HGNC:7436 | -
r0512: Dihydrofolate:NAD+ oxidoreductase Folate biosynthesis EC:1.5.1.3 | dihydrofolate(2-) + NAD(1-) <=> folic acid + NADH(2-) | cytoplasm | 1.5.1.3 | HGNC:2861 | -
FTHFL: Formate-tetrahydrofolate ligase | ATP(4-) + formate + (6S)-5,6,7,8-tetrahydrofolate(2-) => 10-formyltetrahydrofolate(2-) + ADP(3-) + hydrogenphosphate | cytoplasm | - | HGNC:7432 | -

Genes: HGNC:2861, HGNC:26777, HGNC:3978, HGNC:7432, HGNC:15472, HGNC:402, HGNC:403, HGNC:405, HGNC:409, HGNC:410, HGNC:411, HGNC:412, HGNC:877, HGNC:21055, HGNC:7434, HGNC:7436, HGNC:31865